Selenocompound metabolism in Bacteroides sp. UBA7116 & UBA7052 (metagenomic species pangenome msp_0438)
Subsystem of Gut microbiome atlas model msp_0438, a genome-scale metabolic model of Bacteroides sp. UBA7116 & UBA7052 (metagenomic species pangenome msp_0438). It holds 5 reactions.
The model file names no subsystems; reactions are grouped by the subsystem or pathway that their identifiers have in BiGG, VMH, KEGG or MetaCyc, so a group may be only a fragment of its pathway.

1. Selenomethionine methanethiol-lyase (deaminating) (rxn03263), EC 4.4.1.11
   H2O + Selenomethionine <=> NH3 + 2-Oxobutyrate + Methaneselenol  (cytosol)

2. O-Succinyl-L-homoserine succinate-lyase (adding cysteine) (rxn03383), EC 2.5.1.48
   Selenocysteine + O-Succinylhomoserine <=> Succinate + H+ + Selenocystathionine  (cytosol)

3. Selenocystathionine L-homocysteine-lyase (deaminating) (rxn03379), EC 4.4.1.8
   H2O + Selenocystathionine => NH3 + Pyruvate + Selenohomocysteine  (cytosol)

4. O-Phosphorylhomoserine succinate-lyase (adding cysteine) (rxn06820), EC 2.5.1.48
   Selenocysteine + O-Phosphorylhomoserine <=> Phosphate + H+ + Selenocystathionine  (cytosol)

5. Hydrogen selenide:NADP+ oxidoreductase (rxn11571), EC 1.8.1.-
   3 NADPH + 3 H+ + Selenite => 3 H2O + 3 NADP + Selenide  (cytosol)